One subsystem of AGORA2 Helicobacter pylori GAM80Ai, a genome-scale metabolic model of Helicobacter pylori GAM80Ai, version 2.01: 148 reactions and 34 genes (part 2 of 2).
Reactions are grouped by the subsystem they have in other AGORA2 strains.

- CDP-1,2-dianteisopentadecanoylglycerol (12-methyl-tetradecanoyl, anteiso-C15) + Glycerol 3-phosphate -> CMP + proton + Phosphatidylglycerophosphate (12-methyl-tetradecanoyl, anteiso-C15) in the cytoplasm. anteisopentadecanoyl-CDPdiacylglycerolsn-glycerol-3-phosphate 3-phosphatidyltransferase (EC 2.7.8.5), encoded by HMPREF1426_RS0102090 or WP_000866197.1.
- Water + Phosphatidylglycerophosphate (12-methyl-tetradecanoyl, anteiso-C15) -> Phosphatidylglycerol (12-methyl-tetradecanoyl, anteiso-C15) + hydrogenphosphate in the cytoplasm. anteisopentadecanoyl-Phosphatidylglycerophosphate phosphohydrolase (EC 3.1.3.27), encoded by HMPREF1426_RS08815 or WP_001964280.1.
- CDP-1,2-dianteisopentadecanoylglycerol (12-methyl-tetradecanoyl, anteiso-C15) + L-serine -> CMP + proton + Phosphatidylserine (12-methyl-tetradecanoyl, anteiso-C15) in the cytoplasm. anteisopentadecanoyl-CDPdiacylglycerol-serine O-phosphatidyltransferase (EC 2.7.8.8), encoded by WP_001122222.1 or HMPREF1426_RS06325.
- proton + Phosphatidylserine (12-methyl-tetradecanoyl, anteiso-C15) -> Carbon dioxide + Phosphatidylethanolamine (12-methyl-tetradecanoyl, anteiso-C15) in the cytoplasm. anteisopentadecanoyl-phosphatidylserine decarboxylase (EC 4.1.1.65), encoded by WP_001964548.1.
- fa4coa,Anteiso-C15:0 CoA Anteisopentadecanoyl-CoA + Glycerol 3-phosphate + proton -> 1-anteisopentadecanoyl-sn-glycerol 3-phosphate (12-methyl-tetradecanoyl, anteiso-C15) + Coenzyme A in the cytoplasm. anteisopentadecanoyl-glycerol-3-phosphate O-acyltransferase (EC 2.3.1.15), encoded by WP_025448286.1 or (HMPREF1426_RS08125 and HMPREF1426_RS05470).
- 1-anteisoheptadecanoyl-sn-glycerol 3-phosphate (14-methyl-hexadecanoyl, anteiso-C17) + fa12coa,Anteiso-C17:0 CoA Anteisoheptadecanoyl-CoA -> Coenzyme A + 1,2-dianteisoheptadecanoyl-sn-glycerol 3-phosphate (14-methyl-hexadecanoyl, anteiso-C17) in the cytoplasm. anteisoheptadecanoyl-1-acylglycerol-3-phosphate O-acyltransferase (EC 2.3.1.51), encoded by WP_000841245.1 or HMPREF1426_RS09765.
- CTP + proton + 1,2-dianteisoheptadecanoyl-sn-glycerol 3-phosphate (14-methyl-hexadecanoyl, anteiso-C17) -> CDP-1,2-dianteisoheptadecanoylglycerol (14-methyl-hexadecanoyl, anteiso-C17) + Diphosphate in the cytoplasm. anteisoheptadecanoyl-phosphatidate cytidylyltransferase (EC 2.7.7.41), encoded by HMPREF1426_RS05540 or WP_001963556.1.
- CDP-1,2-dianteisoheptadecanoylglycerol (14-methyl-hexadecanoyl, anteiso-C17) + Glycerol 3-phosphate -> CMP + proton + Phosphatidylglycerophosphate (14-methyl-hexadecanoyl, anteiso-C17) in the cytoplasm. anteisoheptadecanoyl-CDPdiacylglycerolsn-glycerol-3-phosphate 3-phosphatidyltransferase (EC 2.7.8.5), encoded by WP_000866197.1 or HMPREF1426_RS0102090.
- Water + Phosphatidylglycerophosphate (14-methyl-hexadecanoyl, anteiso-C17) -> Phosphatidylglycerol (14-methyl-hexadecanoyl, anteiso-C17) + hydrogenphosphate in the cytoplasm. anteisoheptadecanoyl-Phosphatidylglycerophosphate phosphohydrolase (EC 3.1.3.27), encoded by WP_001964280.1 or HMPREF1426_RS08815.
- CDP-1,2-dianteisoheptadecanoylglycerol (14-methyl-hexadecanoyl, anteiso-C17) + L-serine -> CMP + proton + Phosphatidylserine (14-methyl-hexadecanoyl, anteiso-C17) in the cytoplasm. anteisoheptadecanoyl-CDPdiacylglycerol-serine O-phosphatidyltransferase (EC 2.7.8.8), encoded by WP_001122222.1 or HMPREF1426_RS06325.
- proton + Phosphatidylserine (14-methyl-hexadecanoyl, anteiso-C17) -> Carbon dioxide + Phosphatidylethanolamine (14-methyl-hexadecanoyl, anteiso-C17) in the cytoplasm. anteisoheptadecanoyl-phosphatidylserine decarboxylase (EC 4.1.1.65), encoded by WP_001964548.1.
- fa12coa,Anteiso-C17:0 CoA Anteisoheptadecanoyl-CoA + Glycerol 3-phosphate -> 1-anteisoheptadecanoyl-sn-glycerol 3-phosphate (14-methyl-hexadecanoyl, anteiso-C17) + Coenzyme A in the cytoplasm. anteisoheptadecanoyl-glycerol-3-phosphate O-acyltransferase (EC 2.3.1.15), encoded by WP_025448286.1 or (HMPREF1426_RS08125 and HMPREF1426_RS05470).
- N-Acyl-L-amino acid + Water <-> R total + proton + L-2-Amino acid in the cytoplasm. N-Acyl-L-amino-acid amidohydrolase, encoded by WP_001963553.1.
- ATP + Coenzyme A + Pimelate -> AMP + Pimeloyl-CoA + Diphosphate in the cytoplasm. 6-carboxyhexanoate-CoA ligase (EC 6.2.1.14), no gene assigned.
- Choline + Nicotinamide adenine dinucleotide phosphate <-> betaine aldehyde + proton + Nicotinamide adenine dinucleotide phosphate - reduced in the cytoplasm. Choline dehydrogenase (NADP), encoded by HMPREF1426_RS09620 or WP_025448263.1 or HMPREF1426_RS07135.
- 1,2-Diacyl-sn-glycerol (didodecanoyl, n-C12:0) + ATP -> ADP + proton + 1,2-didodecanoyl-sn-glycerol 3-phosphate in the cytoplasm. diacylglycerol kinase (n-C12:0) (EC 2.7.1.107), encoded by HMPREF1426_RS03760 or WP_001279207.1.
- CTP + proton + 1,2-didodecanoyl-sn-glycerol 3-phosphate -> CDP-1,2-didodecanoylglycerol + Diphosphate in the cytoplasm. CDP-diacylglycerol synthetase (n-C12:0) (EC 2.7.7.41), encoded by WP_001963556.1 or HMPREF1426_RS05540.
- CDP-1,2-didodecanoylglycerol + Water -> CMP + 2 proton + 1,2-didodecanoyl-sn-glycerol 3-phosphate in the cytoplasm. CDP-Diacylglycerol pyrophostatase (n-C12:0) (EC 3.6.1.26), encoded by HMPREF1426_RS03960 or HMPREF1426_RS03965.
- CDP-1,2-didodecanoylglycerol + Glycerol 3-phosphate -> CMP + proton + Phosphatidylglycerophosphate (didodecanoyl, n-C12:0) in the cytoplasm. Phosphatidylglycerol synthase (n-C12:0) (EC 2.7.8.5), encoded by WP_000866197.1 or HMPREF1426_RS0102090.
- Water + Phosphatidylglycerophosphate (didodecanoyl, n-C12:0) -> Phosphatidylglycerol (didodecanoyl, n-C12:0) + hydrogenphosphate in the cytoplasm. phosphatidylglycerol phosphate phosphatase (n-C14:0) (EC 3.1.3.27), encoded by HMPREF1426_RS08815 or WP_001964280.1.
- CDP-1,2-didodecanoylglycerol + L-serine -> CMP + proton + phosphatidylserine (didodecanoyl, n-C12:0) in the cytoplasm. Phosphatidylserine syntase (n-C12:0) (EC 2.7.8.8), encoded by WP_001122222.1 or HMPREF1426_RS06325.
- proton + phosphatidylserine (didodecanoyl, n-C12:0) -> Carbon dioxide + phosphatidylethanolamine (didodecanoyl, n-C12:0) in the cytoplasm. Phosphatidylserine decarboxylase (n-C12:0) (EC 4.1.1.65), encoded by WP_001964548.1.
- 1,2-Diacyl-sn-glycerol (ditetradecanoyl, n-C14:0) + ATP -> ADP + proton + 1,2-ditetradecanoyl-sn-glycerol 3-phosphate in the cytoplasm. diacylglycerol kinase (n-C14:0) (EC 2.7.1.107), encoded by HMPREF1426_RS03760 or WP_001279207.1.
- 1,2-Diacyl-sn-glycerol (ditetradec-7-enoyl, n-C14:1) + ATP -> ADP + proton + 1,2-ditetradec-7-enoyl-sn-glycerol 3-phosphate in the cytoplasm. diacylglycerol kinase (n-C14:1) (EC 2.7.1.107), encoded by WP_001279207.1 or HMPREF1426_RS03760.
- CTP + proton + 1,2-ditetradec-7-enoyl-sn-glycerol 3-phosphate -> CDP-1,2-ditetradec-7-enoylglycerol + Diphosphate in the cytoplasm. CDP-diacylglycerol synthetase (n-C14:1) (EC 2.7.7.41), encoded by HMPREF1426_RS05540 or WP_001963556.1.
- CDP-1,2-ditetradec-7-enoylglycerol + Water -> CMP + 2 proton + 1,2-ditetradec-7-enoyl-sn-glycerol 3-phosphate in the cytoplasm. CDP-Diacylglycerol pyrophostatase (n-C14:1) (EC 3.6.1.26), encoded by HMPREF1426_RS03960 or HMPREF1426_RS03965.
- CDP-1,2-ditetradec-7-enoylglycerol + Glycerol 3-phosphate -> CMP + proton + Phosphatidylglycerophosphate (ditetradec-7-enoyl, n-C14:1) in the cytoplasm. Phosphatidylglycerol synthase (n-C14:1) (EC 2.7.8.5), encoded by HMPREF1426_RS0102090 or WP_000866197.1.
- Water + Phosphatidylglycerophosphate (ditetradec-7-enoyl, n-C14:1) -> Phosphatidylglycerol (ditetradec-7-enoyl, n-C14:1) + hydrogenphosphate in the cytoplasm. phosphatidylglycerol phosphate phosphatase (n-C14:1) (EC 3.1.3.27), encoded by HMPREF1426_RS08815 or WP_001964280.1.
- CDP-1,2-ditetradec-7-enoylglycerol + L-serine -> CMP + proton + phosphatidylserine (ditetradec-7-enoyl, n-C14:1) in the cytoplasm. Phosphatidylserine syntase (n-C14:1) (EC 2.7.8.8), encoded by WP_001122222.1 or HMPREF1426_RS06325.
- proton + phosphatidylserine (ditetradec-7-enoyl, n-C14:1) -> Carbon dioxide + phosphatidylethanolamine (ditetradec-7-enoyl, n-C14:1) in the cytoplasm. Phosphatidylserine decarboxylase (n-C14:1) (EC 4.1.1.65), encoded by WP_001964548.1.
- 1,2-Diacyl-sn-glycerol (dihexadecanoyl, n-C16:0) + ATP -> ADP + proton + 1,2-dihexadecanoyl-sn-glycerol 3-phosphate in the cytoplasm. diacylglycerol kinase (n-C16:0) (EC 2.7.1.107), encoded by WP_001279207.1 or HMPREF1426_RS03760.
- 1,2-Diacyl-sn-glycerol (dihexadec-9-enoyl, n-C16:1) + ATP -> ADP + proton + 1,2-dihexadec-9-enoyl-sn-glycerol 3-phosphate in the cytoplasm. diacylglycerol kinase (n-C16:1) (EC 2.7.1.107), encoded by WP_001279207.1 or HMPREF1426_RS03760.
- CTP + proton + 1,2-dihexadec-9-enoyl-sn-glycerol 3-phosphate -> CDP-1,2-dihexadec-9-enoylglycerol + Diphosphate in the cytoplasm. CDP-diacylglycerol synthetase (n-C16:1) (EC 2.7.7.41), encoded by HMPREF1426_RS05540 or WP_001963556.1.
- CDP-1,2-dihexadec-9-enoylglycerol + Water -> CMP + 2 proton + 1,2-dihexadec-9-enoyl-sn-glycerol 3-phosphate in the cytoplasm. CDP-Diacylglycerol pyrophostatase (n-C16:1) (EC 3.6.1.26), encoded by HMPREF1426_RS03960 or HMPREF1426_RS03965.
- CDP-1,2-dihexadec-9-enoylglycerol + Glycerol 3-phosphate -> CMP + proton + Phosphatidylglycerophosphate (dihexadec-9-enoyl, n-C16:1) in the cytoplasm. Phosphatidylglycerol synthase (n-C16:1) (EC 2.7.8.5), encoded by WP_000866197.1 or HMPREF1426_RS0102090.
- Water + Phosphatidylglycerophosphate (dihexadec-9-enoyl, n-C16:1) -> Phosphatidylglycerol (dihexadec-9-enoyl, n-C16:1) + hydrogenphosphate in the cytoplasm. phosphatidylglycerol phosphate phosphatase (n-C16:1) (EC 3.1.3.27), encoded by WP_001964280.1 or HMPREF1426_RS08815.
- CDP-1,2-dihexadec-9-enoylglycerol + L-serine -> CMP + proton + phosphatidylserine (dihexadec-9-enoyl, n-C16:1) in the cytoplasm. Phosphatidylserine syntase (n-C16:1) (EC 2.7.8.8), encoded by WP_001122222.1 or HMPREF1426_RS06325.
- proton + phosphatidylserine (dihexadec-9-enoyl, n-C16:1) -> Carbon dioxide + phosphatidylethanolamine (dihexadec-9enoyl, n-C16:1) in the cytoplasm. Phosphatidylserine decarboxylase (n-C16:1) (EC 4.1.1.65), encoded by WP_001964548.1.
- 1,2-Diacyl-sn-glycerol (dioctadecanoyl, n-C18:0) + ATP -> ADP + proton + 1,2-dioctadecanoyl-sn-glycerol 3-phosphate in the cytoplasm. diacylglycerol kinase (n-C18:0) (EC 2.7.1.107), encoded by HMPREF1426_RS03760 or WP_001279207.1.
- 1,2-Diacyl-sn-glycerol (dioctadec-11-enoyl, n-C18:1) + ATP -> ADP + proton + 1,2-dioctadec-11-enoyl-sn-glycerol 3-phosphate in the cytoplasm. diacylglycerol kinase (n-C18:1) (EC 2.7.1.107), encoded by WP_001279207.1 or HMPREF1426_RS03760.
- CTP + proton + 1,2-dioctadec-11-enoyl-sn-glycerol 3-phosphate -> CDP-1,2-dioctadec-11-enoylglycerol + Diphosphate in the cytoplasm. CDP-diacylglycerol synthetase (n-C18:1) (EC 2.7.7.41), encoded by HMPREF1426_RS05540 or WP_001963556.1.
- CDP-1,2-dioctadec-11-enoylglycerol + Water -> CMP + 2 proton + 1,2-dioctadec-11-enoyl-sn-glycerol 3-phosphate in the cytoplasm. CDP-Diacylglycerol pyrophostatase (n-C18:1) (EC 3.6.1.26), encoded by HMPREF1426_RS03960 or HMPREF1426_RS03965.
- CDP-1,2-dioctadec-11-enoylglycerol + Glycerol 3-phosphate -> CMP + proton + Phosphatidylglycerophosphate (dioctadec-11-enoyl, n-C18:1) in the cytoplasm. Phosphatidylglycerol synthase (n-C18:1) (EC 2.7.8.5), encoded by WP_000866197.1 or HMPREF1426_RS0102090.
- Water + Phosphatidylglycerophosphate (dioctadec-11-enoyl, n-C18:1) -> Phosphatidylglycerol (dioctadec-11-enoyl, n-C18:1) + hydrogenphosphate in the cytoplasm. phosphatidylglycerol phosphate phosphatase (n-C18:1) (EC 3.1.3.27), encoded by WP_001964280.1 or HMPREF1426_RS08815.
- CDP-1,2-dioctadec-11-enoylglycerol + L-serine -> CMP + proton + phosphatidylserine (dioctadec-11-enoyl, n-C18:1) in the cytoplasm. Phosphatidylserine syntase (n-C18:1) (EC 2.7.8.8), encoded by WP_001122222.1 or HMPREF1426_RS06325.
- proton + phosphatidylserine (dioctadec-11-enoyl, n-C18:1) -> Carbon dioxide + phosphatidylethanolamine (dioctadec-11-enoyl, n-C18:1) in the cytoplasm. Phosphatidylserine decarboxylase (n-C18:1) (EC 4.1.1.65), encoded by WP_001964548.1.
- (2-Aminoethyl)phosphonate + CTP + proton -> CMP-2-aminoethylphosphonate + Diphosphate in the cytoplasm. Ethanolamine-Phosphate Cytidylyltransferase (EC 2.7.7.14), encoded by HMPREF1426_RS09820.
- Dodecanoyl-ACP (n-C12:0ACP) + Glycerol 3-phosphate -> 1-acyl-sn-glycerol 3-phosphate(2-) + acyl carrier protein in the cytoplasm. glycerol-3-phosphate acyltransferase (C12:0) (EC 2.3.1.15), encoded by WP_025448286.1 or (HMPREF1426_RS08125 and HMPREF1426_RS05470).
- 1-acyl-sn-glycerol 3-phosphate(2-) + Dodecanoyl-ACP (n-C12:0ACP) -> acyl carrier protein + 1,2-didodecanoyl-sn-glycerol 3-phosphate in the cytoplasm. 1-tetradecanoyl-sn-glycerol 3-phosphate O-acyltransferase (n-C12:0) (EC 2.3.1.51), encoded by HMPREF1426_RS09765 or WP_000841245.1.
- Glycerol 3-phosphate + Myristoyl-ACP (n-C14:0ACP) -> 1-tetradecanoyl-sn-glycerol 3-phosphate + acyl carrier protein in the cytoplasm. glycerol-3-phosphate acyltransferase (C14:0) (EC 2.3.1.15), encoded by WP_025448286.1 or (HMPREF1426_RS08125 and HMPREF1426_RS05470).
- 1-tetradecanoyl-sn-glycerol 3-phosphate + Myristoyl-ACP (n-C14:0ACP) -> acyl carrier protein + 1,2-ditetradecanoyl-sn-glycerol 3-phosphate in the cytoplasm. 1-tetradecanoyl-sn-glycerol 3-phosphate O-acyltransferase (n-C14:0) (EC 2.3.1.51), encoded by HMPREF1426_RS09765 or WP_000841245.1.
- Glycerol 3-phosphate + cis-tetradec-7-enoyl-[acyl-carrier protein] (n-C14:1) -> 1-tetradec-7-enoyl-sn-glycerol 3-phosphate + acyl carrier protein in the cytoplasm. glycerol-3-phosphate acyltransferase (C14:1) (EC 2.3.1.15), encoded by WP_025448286.1 or (HMPREF1426_RS05470 and HMPREF1426_RS08125).
- 1-tetradec-7-enoyl-sn-glycerol 3-phosphate + cis-tetradec-7-enoyl-[acyl-carrier protein] (n-C14:1) -> acyl carrier protein + 1,2-ditetradec-7-enoyl-sn-glycerol 3-phosphate in the cytoplasm. 1-tetradec-7-enoyl-sn-glycerol 3-phosphate O-acyltransferase (n-C14:1) (EC 2.3.1.51), encoded by HMPREF1426_RS09765 or WP_000841245.1.
- Glycerol 3-phosphate + Palmitoyl-ACP (n-C16:0ACP) -> 1-hexadecanoyl-sn-glycerol 3-phosphate + acyl carrier protein in the cytoplasm. glycerol-3-phosphate acyltransferase (C16:0) (EC 2.3.1.15), encoded by WP_025448286.1 or (HMPREF1426_RS08125 and HMPREF1426_RS05470).
- 1-hexadecanoyl-sn-glycerol 3-phosphate + Palmitoyl-ACP (n-C16:0ACP) -> acyl carrier protein + 1,2-dihexadecanoyl-sn-glycerol 3-phosphate in the cytoplasm. 1-hexadecanoyl-sn-glycerol 3-phosphate O-acyltransferase (n-C16:0) (EC 2.3.1.51), encoded by WP_000841245.1 or HMPREF1426_RS09765.
- Glycerol 3-phosphate + cis-hexadec-9-enoyl-[acyl-carrier protein] (n-C16:1) -> 1-hexadec-9-enoyl-sn-glycerol 3-phosphate + acyl carrier protein in the cytoplasm. glycerol-3-phosphate acyltransferase (C16:1) (EC 2.3.1.15), encoded by WP_025448286.1 or (HMPREF1426_RS08125 and HMPREF1426_RS05470).
- 1-hexadec-9-enoyl-sn-glycerol 3-phosphate + cis-hexadec-9-enoyl-[acyl-carrier protein] (n-C16:1) -> acyl carrier protein + 1,2-dihexadec-9-enoyl-sn-glycerol 3-phosphate in the cytoplasm. 1-hexadec-7-enoyl-sn-glycerol 3-phosphate O-acyltransferase (n-C16:1) (EC 2.3.1.51), encoded by WP_000841245.1 or HMPREF1426_RS09765.
- Glycerol 3-phosphate + Octadecanoyl-ACP (n-C18:0ACP) -> 1-octadecanoyl-sn-glycerol 3-phosphate + acyl carrier protein in the cytoplasm. glycerol-3-phosphate acyltransferase (C18:0) (EC 2.3.1.15), encoded by WP_025448286.1 or (HMPREF1426_RS05470 and HMPREF1426_RS08125).
- 1-octadecanoyl-sn-glycerol 3-phosphate + Octadecanoyl-ACP (n-C18:0ACP) -> acyl carrier protein + 1,2-dioctadecanoyl-sn-glycerol 3-phosphate in the cytoplasm. 1-octadecanoyl-sn-glycerol 3-phosphate O-acyltransferase (n-C18:0) (EC 2.3.1.51), encoded by HMPREF1426_RS09765 or WP_000841245.1.
- Glycerol 3-phosphate + cis-octadec-11-enoyl-[acyl-carrier protein] (n-C18:1) -> 1-octadec-11-enoyl-sn-glycerol 3-phosphate + acyl carrier protein in the cytoplasm. glycerol-3-phosphate acyltransferase (C18:1) (EC 2.3.1.15), encoded by WP_025448286.1 or (HMPREF1426_RS05470 and HMPREF1426_RS08125).
- 1-octadec-11-enoyl-sn-glycerol 3-phosphate + cis-octadec-11-enoyl-[acyl-carrier protein] (n-C18:1) -> acyl carrier protein + 1,2-dioctadec-11-enoyl-sn-glycerol 3-phosphate in the cytoplasm. 1-octadec-7-enoyl-sn-glycerol 3-phosphate O-acyltransferase (n-C18:1) (EC 2.3.1.51), encoded by HMPREF1426_RS09765 or WP_000841245.1.
- Glycerol 3-phosphate + Nicotinamide adenine dinucleotide <-> Dihydroxyacetone phosphate + proton + Nicotinamide adenine dinucleotide - reduced in the cytoplasm. Glycerol-3-Phosphate Dehydrogenase (NAD) (EC 1.1.1.94), encoded by HMPREF1426_RS04925 or HMPREF1426_RS04925.
- Glycerol 3-phosphate + Nicotinamide adenine dinucleotide phosphate -> Dihydroxyacetone phosphate + proton + Nicotinamide adenine dinucleotide phosphate - reduced in the cytoplasm. glycerol-3-phosphate dehydrogenase (NADP) (EC 1.1.1.94), encoded by HMPREF1426_RS04925 or HMPREF1426_RS04925.
- cholesterol + Phosphatidylcholine -> lysophosphatidylcholine + cholesterol ester in the cytoplasm. Phosphatidylcholine:Sterol O-Acyltransferase (EC 2.3.1.43), encoded by HMPREF1426_RS09210.
- 2-Acyl-Sn-Glycero-3-Phosphocholine <-> lysophosphatidylcholine in the cytoplasm. Lysolecithin 2,3-acylmutase, encoded by HMPREF1426_RS04440 or HMPREF1426_RS10120 or WP_001963329.1.
- 1,2-Dianteisoheptadecanoyl-sn-glycerol + ATP -> ADP + proton + 1,2-dianteisoheptadecanoyl-sn-glycerol 3-phosphate (14-methyl-hexadecanoyl, anteiso-C17) in the cytoplasm. anteisoheptadecanoyl-Diacylglycerol kinase (EC 2.7.1.107), encoded by WP_001279207.1 or HMPREF1426_RS03760.
- 1,2-Dianteisopentadecanoyl-sn-glycerol + ATP -> ADP + proton + 1,2-dianteisopentadecanoyl-sn-glycerol 3-phosphate (12-methyl-tetradecanoyl, anteiso-C15) in the cytoplasm. anteisopentadecanoyl-Diacylglycerol kinase (EC 2.7.1.107), encoded by WP_001279207.1 or HMPREF1426_RS03760.
- 1,2-Diisoheptadecanoyl-sn-glycerol + ATP -> ADP + proton + 1,2-diisoheptadecanoyl-sn-glycerol 3-phosphate (15-methyl-hexadecanoyl, iso-C17) in the cytoplasm. isoheptadecanoyl-Diacylglycerol kinase (EC 2.7.1.107), encoded by HMPREF1426_RS03760 or WP_001279207.1.
- 1,2-Diisohexadecanoyl-sn-glycerol + ATP -> ADP + proton + 1,2-diisohexadecanoyl-sn-glycerol 3-phosphate (14-methyl-pentadecanoyl, iso-C16) in the cytoplasm. isohexadecanoyl-Diacylglycerol kinase (EC 2.7.1.107), encoded by HMPREF1426_RS03760 or WP_001279207.1.
- 1,2-Diisopentadecanoyl-sn-glycerol + ATP -> ADP + proton + 1,2-diisopentadecanoyl-sn-glycerol 3-phosphate (13-methyl-tetradecanoyl, iso-C15) in the cytoplasm. isopentadecanoyl-Diacylglycerol kinase (EC 2.7.1.107), encoded by WP_001279207.1 or HMPREF1426_RS03760.
- 1,2-Diisotetradecanoyl-sn-glycerol + ATP -> ADP + proton + 1,2-diisotetradecanoyl-sn-glycerol 3-phosphate (12-methyl-tridecanoyl, iso-C14) in the cytoplasm. isotetradecanoyl-Diacylglycerol kinase (EC 2.7.1.107), encoded by HMPREF1426_RS03760 or WP_001279207.1.
- N-methylethanolaminium phosphate(1-) + CTP + proton <-> CDP-N-methylethanolamine + Diphosphate in the cytoplasm. CTP:N-methylethanolamine-phosphate cytidylyltransferase, encoded by HMPREF1426_RS06580.
- CTP + O-phosphonatoethanaminium(1-) + proton -> CDP-ethanolamine(1-) + Diphosphate in the cytoplasm. Phosphoethanolamine Cytidyltransferase (EC 2.7.7.14), encoded by HMPREF1426_RS09820.
- 1-alkyl 2-acylglycerol + CDP-ethanolamine(1-) + proton -> 1-alkyl 2-acylglycerol 3-phosphoethanolamine + CMP + Water in the cytoplasm. Alkyl Acylglycerol Phosphoethanolamine Transferase, encoded by WP_000967096.1 or HMPREF1426_RS07490.

Subsystem: Glycerophospholipid metabolism